AGORA2 Bacteroides uniformis CL03T00C23: Citric acid cycle
Organism: Bacteroides uniformis CL03T00C23
17 reactions and 20 genes.

1. aconitase (half-reaction A, Citrate hydro-lyase) (ACONTa), EC 4.2.1.3
   Citrate ⇌ cis-Aconitate + H2O  (cytosol)
   Genes: (WP_005833128.1 or HMPREF1072_RS03445) and unknown gene

2. aconitase (half-reaction B, Isocitrate hydro-lyase) (ACONTb), EC 4.2.1.3
   cis-Aconitate + H2O ⇌ Isocitrate  (cytosol)
   Genes: (WP_005833128.1 or HMPREF1072_RS03445) and unknown gene

3. Isocitrate Dehydrogenase (NADP) (ICDHy), EC 1.1.1.42
   Isocitrate + NADP+ → 2-Oxoglutarate + CO2 + NADPH  (cytosol)
   Genes: 997889.3.713_7.peg

4. 2-oxoglutarate synthase (rev) (OOR2r), EC 1.2.7.3
   CO2 + Reduced ferredoxin + Succinyl-CoA ⇌ 2-Oxoglutarate + CoA + Oxidized ferredoxin + H+  (cytosol)
   Genes: 997889.3.1656_15.peg or 997889.3.1657_14.peg or 997889.3.3009_17.peg or 997889.3.3010_15.peg or 997889.3.3012_14.peg or 997889.3.3013_16.peg

5. Oxaloacetate synthase, reversible (OAASr), EC 2.3.3.1, 2.3.3.3, 4.1.3.7
   Citrate + CoA + H+ ⇌ Acetyl-CoA + H2O + Oxaloacetate  (cytosol)
   Genes: 997889.3.712.peg

6. Malate Dehydrogenase (MDH), EC 1.1.1.299, 1.1.1.37
   L-malate + NAD+ ⇌ H+ + NADH + Oxaloacetate  (cytosol)
   Genes: 997889.3.1968_38.peg or 997889.3.904_38.peg

7. ITP oxaloacetate carboxy lyase adding ITP phosphoenolpyruvate forming, irreversible (OAACLi)
   ITP(3-) + Oxaloacetate → CO2 + IDP(3-) + Phosphoenolpyruvate  (cytosol)
   Genes: WP_005832361.1 or HMPREF1072_RS00875

8. phosphoenolpyruvate carboxykinase (PPCKr), EC 4.1.1.49
   ATP + Oxaloacetate ⇌ ADP + CO2 + Phosphoenolpyruvate  (cytosol)

9. succinate dehyrdogenase (SUCD4), EC 1.3.99.1
   FADH2 + Ubiquinone-8 ⇌ FAD + Ubiquinol-8  (cytosol)
   Genes: HMPREF1072_RS07625 and HMPREF1072_RS07630

10. fumarate reductase (FRD2), EC 1.3.99.1
   Fumarate + Menaquinol 8 → Menaquinone 8 + Succinate  (cytosol)
   Genes: 997889.3.1583_23.peg or 997889.3.1584_22.peg or 997889.3.1585_25_32.peg

11. succinate dehydrogenase (irreversible) (menaquinone8) (SUCDimq)
   Menaquinone 8 + Succinate → Fumarate + Menaquinol 8  (cytosol)
   Genes: 997889.3.1585_25_32.peg

12. fumarate reductase (FRD3), EC 1.3.99.1
   2-Demethylmenaquinol 8 + Fumarate → 2-Demethylmenaquinone 8 + Succinate  (cytosol)
   Genes: 997889.3.1583_23.peg or 997889.3.1584_22.peg or 997889.3.1585_25_32.peg

13. succinate dehydrogenase (SUCD1), EC 1.3.5.2
   FAD + Succinate ⇌ FADH2 + Fumarate  (cytosol)

14. fumarate reductase (FRD7), EC 1.3.99.1
   Fumarate + Ubiquinol-8 → Ubiquinone-8 + Succinate  (cytosol)

15. succinate dehydrogenase (irreversible) (SUCDi), EC 1.3.5.2
   Ubiquinone-8 + Succinate → Fumarate + Ubiquinol-8  (cytosol)
   Genes: 997889.3.1585_25_32.peg

16. Fumarase (FUM), EC 4.2.1.2
   Fumarate + H2O ⇌ L-malate  (cytosol)
   Genes: 997889.3.2192_34.peg

17. succinyl-CoA synthetase (ADP-forming) (SUCOAS), EC 6.2.1.5
   ATP + CoA + Succinate ⇌ ADP + phosphate + Succinyl-CoA  (cytosol)

Genes: WP_005833128.1, HMPREF1072_RS03445, 997889.3.1583_23.peg, 997889.3.1584_22.peg, 997889.3.1585_25_32.peg, 997889.3.2192_34.peg, 997889.3.713_7.peg, 997889.3.1968_38.peg, 997889.3.904_38.peg, WP_005832361.1, HMPREF1072_RS00875, 997889.3.712.peg, 997889.3.1656_15.peg, 997889.3.1657_14.peg, 997889.3.3009_17.peg, 997889.3.3010_15.peg, 997889.3.3012_14.peg, 997889.3.3013_16.peg, HMPREF1072_RS07625, HMPREF1072_RS07630